One subsystem of SRR9274678.asm1 (Gibbons-Lab/2021_microbiome_course_data), a genome-scale metabolic model of an organism or community that the file does not name: 12 reactions and 15 genes.
The model file names no subsystems; reactions are grouped by the subsystem or pathway that their identifiers have in BiGG, VMH, KEGG or MetaCyc, so a group may be only a fragment of its pathway.

1. L-arginine transport via ABC system, EC 3.6.3.21
   L-Arginine [extracellular space] + ATP [cytosol] + H2O [cytosol] => ADP [cytosol] + L-Arginine [cytosol] + H+ [cytosol] + Phosphate [cytosol]
   Genes: k141_24_9 or k141_58_51 or k141_67_134 or k141_73_4 or (k141_58_51 and k141_67_133) or (k141_58_51 and k141_58_52 and k141_67_133)
   Rhea 29879, 29880; MetaNetX MNXR95952

2. L-asparagine transport via ABC system
   L-Asparagine [extracellular space] + ATP [cytosol] + H2O [cytosol] => ADP [cytosol] + L-Asparagine [cytosol] + H+ [cytosol] + Phosphate [cytosol]
   Genes: k141_24_9 or k141_58_51 or k141_67_134 or k141_73_4
   MetaNetX MNXR96065

3. Glycine transport via ABC system
   ATP [cytosol] + Glycine [extracellular space] + H2O [cytosol] => ADP [cytosol] + Glycine [cytosol] + H+ [cytosol] + Phosphate [cytosol]
   Genes: k141_24_9 or k141_58_51 or k141_67_134 or k141_73_4
   MetaNetX MNXR100367

4. L-lysine transport via ABC system, EC 3.6.3.21
   ATP [cytosol] + H2O [cytosol] + L-Lysine [extracellular space] => ADP [cytosol] + H+ [cytosol] + L-Lysine [cytosol] + Phosphate [cytosol]
   Genes: k141_24_6 or k141_24_9 or k141_58_51 or k141_67_134 or k141_73_4
   Rhea 29887, 29888; MetaNetX MNXR101265

5. NAabc
   ATP [cytosol] + H2O [cytosol] + Sodium [extracellular space] => ADP [cytosol] + H+ [cytosol] + Sodium [cytosol] + Phosphate [cytosol]
   Genes: k141_37_87 or k141_72_47

6. NO3abc
   ATP [cytosol] + H2O [cytosol] + Nitrate [extracellular space] => ADP [cytosol] + H+ [cytosol] + Nitrate [cytosol] + Phosphate [cytosol]
   Genes: k141_68_24

7. PHEabc
   ATP [cytosol] + H2O [cytosol] + L-Phenylalanine [extracellular space] => ADP [cytosol] + H+ [cytosol] + L-Phenylalanine [cytosol] + Phosphate [cytosol]
   Genes: k141_24_9 or k141_58_51 or k141_67_134 or k141_73_4

8. Raffinose transport via ABC system (import)
   ATP [cytosol] + H2O [cytosol] + Raffinose [extracellular space] => ADP [cytosol] + H+ [cytosol] + Phosphate [cytosol] + Raffinose [cytosol]
   Genes: k141_63_77
   MetaNetX MNXR103417

9. L-serine transport via ABC system
   ATP [cytosol] + H2O [cytosol] + L-Serine [extracellular space] => ADP [cytosol] + H+ [cytosol] + Phosphate [cytosol] + L-Serine [cytosol]
   Genes: k141_24_9 or k141_58_51 or k141_67_134 or k141_73_4
   MetaNetX MNXR104351

10. L-threonine transport via ABC system
   ATP [cytosol] + H2O [cytosol] + L-Threonine [extracellular space] => ADP [cytosol] + H+ [cytosol] + Phosphate [cytosol] + L-Threonine [cytosol]
   Genes: k141_24_9 or k141_58_51 or k141_67_134 or k141_73_4 or (k141_79_18 and k141_79_19 and k141_79_20 and k141_79_21)
   MetaNetX MNXR104849

11. TRPabc
   ATP [cytosol] + H2O [cytosol] + L-Tryptophan [extracellular space] => ADP [cytosol] + H+ [cytosol] + Phosphate [cytosol] + L-Tryptophan [cytosol]
   Genes: k141_24_9 or k141_58_51 or k141_67_134 or k141_73_4

12. TYRabc
   ATP [cytosol] + H2O [cytosol] + L-Tyrosine [extracellular space] => ADP [cytosol] + H+ [cytosol] + Phosphate [cytosol] + L-Tyrosine [cytosol]
   Genes: k141_24_9 or k141_58_51 or k141_67_134 or k141_73_4

Subsystem: ATP-driven transport